Draft network from bsub st: Amino acids and related molecules
Organism: Ralstonia pseudosolanacearum GMI1000
157 reactions and 96 genes.

- ATP + L Alanine + L Tyrosine -> H + ADP + Ala Tyr + Phosphate in the cytosol. L amino acid Ala Tyr, encoded by RSp1486.
- L Tyrosine + L Serine + ATP -> ADP + H + Phosphate + Ser Tyr in the cytosol. L amino acid ligase Ser Tyr, encoded by RSp1486.
- L Threonine -> Ammonium + 2 Oxobutanoate in the cytosol. L threonine deaminase (EC 4.3.1.19), encoded by RSc0449.
- H + 2 Oxobutanoate + Pyruvate -> CO2 + S 2 Aceto 2 hydroxybutanoate in the cytosol. 2 aceto 2 hydroxybutanoate synthase (EC 2.2.1.6), encoded by (RSc2076 and RSc2077) or (no_ortholog).
- Nicotinamide adenine dinucleotide phosphate reduced + H + S 2 Aceto 2 hydroxybutanoate <-> R 2 3 Dihydroxy 3 methylpentanoate + NADP+ in the cytosol. ketol acid reductoisomerase 2 Acetolactate (EC 1.1.1.86), encoded by RSc2075.
- R 2 3 Dihydroxy 3 methylpentanoate -> S 3 Methyl 2 oxopentanoate + H2O in the cytosol. Dihydroxy acid dehydratase 2 3 dihydroxy 3 methylpentanoate (EC 4.2.1.9), encoded by RSc2412.
- 2 Oxoglutarate + L Isoleucine <-> L Glutamate + S 3 Methyl 2 oxopentanoate in the cytosol. isoleucine transaminase (EC 2.6.1.42), encoded by (RSp1358) or (no_ortholog).
- H2O + NAD+ + L Glutamate -> 2 Oxoglutarate + Nicotinamide adenine dinucleotide reduced + H + Ammonium in the cytosol. glutamate dehydrogenase NAD (EC 1.4.1.2), encoded by (RSc0480) or (no_ortholog).
- L Glutamate + 3 Phosphohydroxypyruvate <-> O Phospho L serine + 2 Oxoglutarate in the cytosol. 3 phosphoserine aminotransferase (EC 2.6.1.52), encoded by RSc0903.
- 4 Aminobutanoate + 2 Oxoglutarate <-> Succinic semialdehyde + L Glutamate in the cytosol. 4 aminobutyrate transaminase (EC 2.6.1.19), encoded by RSc0029.
- 3 Imidazol 4 yl 2 oxopropyl phosphate + L Glutamate <-> 2 Oxoglutarate + H + L Histidinol phosphate in the cytosol. histidinol phosphate transaminase (EC 2.6.1.9), encoded by (RSc2948) or (RSc0905).
- 2 Oxoglutarate + L Aspartate <-> Oxaloacetate + L Glutamate in the cytosol. aspartate transaminase (EC 2.6.1.1), encoded by RSp1232.
- ATP + L Glutamate -> L Glutamate 5 phosphate + ADP in the cytosol. glutamate 5 kinase (EC 2.7.2.11), encoded by (RSc2819) or (no_ortholog).
- L Glutamate 5 phosphate + Nicotinamide adenine dinucleotide phosphate reduced + H -> L Glutamate 5 semialdehyde + NADP+ + Phosphate in the cytosol. glutamate 5 semialdehyde dehydrogenase (EC 1.2.1.41), encoded by RSc2741.
- L Glutamate 5 semialdehyde <-> 1 Pyrroline 5 carboxylate + H + H2O in the cytosol. L glutamate 5 semialdehyde dehydratase spontaneous, no gene assigned.
- 2 H + 1 Pyrroline 5 carboxylate + Nicotinamide adenine dinucleotide phosphate reduced -> L Proline + NADP+ in the cytosol. pyrroline 5 carboxylate reductase (EC 1.5.1.2), encoded by (RSc2684) or (no_ortholog).
- 2 Oxoglutarate + L Valine <-> L Glutamate + 3 Methyl 2 oxobutanoate in the cytosol. valine transaminase (EC 2.6.1.42), encoded by (RSp1358) or (no_ortholog).
- Acetyl CoA + H2O + 3 Methyl 2 oxobutanoate -> 3 Carboxy 3 hydroxy 4 methylpentanoate + CoA + H in the cytosol. 2 isopropylmalate synthase (EC 4.1.3.12), encoded by RSc2072.
- H2O + 2 Isopropylmaleate <-> 3 Carboxy 3 hydroxy 4 methylpentanoate in the cytosol. 2 isopropylmalate hydratase (EC 4.2.1.33), encoded by RSc1990 and RSc1989.
- L Tyrosine + 2 Oxoglutarate <-> L Glutamate + 3 4 Hydroxyphenyl pyruvate in the cytosol. tyrosine transaminase (EC 2.6.1.5), encoded by (RSc2948) or (RSc0905).
- N2 Acetyl L ornithine + 2 Oxoglutarate <-> N Acetyl L glutamate 5 semialdehyde + L Glutamate in the cytosol. acetylornithine transaminase (EC 2.6.1.11), encoded by RSc2435.
- NADP+ + N Acetyl L glutamate 5 semialdehyde + Phosphate <-> H + Nicotinamide adenine dinucleotide phosphate reduced + N Acetyl L glutamyl 5 phosphate in the cytosol. N acetyl g glutamyl phosphate reductase (EC 1.2.1.38), encoded by RSc0142.
- ATP + L Glutamate + Ammonium -> L Glutamine + H + ADP + Phosphate in the cytosol. glutamine synthetase (EC 6.3.1.2), encoded by RSc1258.
- L Glutamine + ATP + Glycine -> ADP + H + Gly Gln + Phosphate in the cytosol. L amino acid ligase gly gln, encoded by RSp1486.
- ATP + L Glutamine + L Serine -> ADP + Ser Gln + H + Phosphate in the cytosol. L amino acid ligase ser gln, encoded by RSp1486.
- ATP + L Glutamine + L Alanine -> ADP + H + Ala Gln + Phosphate in the cytosol. L amino acid ligase ala gln (EC 6.3.2.28), encoded by RSp1486.
- ATP + L Glutamine + L Threonine -> H + Phosphate + ADP + Thr Gln in the cytosol. L amino acid ligase thr gln, encoded by RSp1486.
- Bicarbonate + 2 ATP + L Glutamine + H2O -> Carbamoyl phosphate + L Glutamate + 2 ADP + 2 H + Phosphate in the cytosol. carbamoyl phosphate synthase glutamine hydrolysing (EC 6.3.5.5), encoded by (RSc1521 and RSc1519) or (no_ortholog).
- L Ornithine + Carbamoyl phosphate <-> Phosphate + H + L Citrulline in the cytosol. ornithine carbamoyltransferase (EC 2.1.3.3), encoded by RSc2554.
- ATP + L Aspartate + L Citrulline <-> AMP + H + Diphosphate + N omega L Arginino succinate in the cytosol. argininosuccinate synthase reversible (EC 6.3.4.5), encoded by RSc2553.
- N omega L Arginino succinate <-> L Arginine + Fumarate in the cytosol. argininosuccinate lyase (EC 4.3.2.1), encoded by RSc2363.
- H2O + L Arginine -> Urea + L Ornithine in the cytosol. arginase (EC 3.5.3.1), encoded by RSc0158.
- 2 Oxoglutarate + L Ornithine -> L Glutamate 5 semialdehyde + L Glutamate in the cytosol. ornithine transaminase (EC 2.6.1.13), encoded by RSc0159.
- L Glutamate + Acetyl CoA -> CoA + N Acetyl L glutamate + H in the cytosol. N acetylglutamate synthase (EC 2.3.1.1), encoded by RSc2833.
- N Acetyl L glutamate + ATP -> ADP + N Acetyl L glutamyl 5 phosphate in the cytosol. acetylglutamate kinase (EC 2.7.2.8), encoded by RSc0033.
- L Glutamate + N2 Acetyl L ornithine <-> L Ornithine + N Acetyl L glutamate in the cytosol. ornithine transacetylase (EC 2.3.1.35), encoded by RSc2833.
- L Leucine + 2 Oxoglutarate <-> L Glutamate + 4 Methyl 2 oxopentanoate in the cytosol. leucine transaminase (EC 2.6.1.42), encoded by (RSp1358) or (no_ortholog).
- L Phenylalanine + 2 Oxoglutarate <-> L Glutamate + Phenylpyruvate in the cytosol. phenylalanine transaminase (EC 2.6.1.58), encoded by (RSc2948) or (RSc0905).
- D Glutamate <-> L Glutamate in the cytosol. glutamate racemase (EC 5.1.1.3), encoded by (RSc1956) or (no_ortholog).
- 2 H + Urea + H2O -> CO2 + 2 Ammonium in the cytosol. urease (EC 3.5.1.5), encoded by RSc2035 and RSc2033 and RSc2032.
- H + L Arginine -> CO2 + Agmatine in the cytosol. arginine decarboxylase (EC 4.1.1.19), encoded by RSc2365.
- Agmatine + H2O -> Urea + Putrescine in the cytosol. agmatinase (EC 3.5.3.11), encoded by RSp1578.
- L Arginine + ATP <-> H + ADP + L Arginine phosphate in the cytosol. ATPL arginine N phosphotransferase (EC 2.7.3.3), no gene assigned.
- 5 5 phospho 1 deoxyribulos 1 ylamino methylideneamino 1 5 phosphoribosyl imidazole 4 carboxamide + L Glutamine -> 5 Amino 1 5 Phospho D ribosyl imidazole 4 carboxamide + D erythro 1 Imidazol 4 yl glycerol 3 phosphate + 2 H + L Glutamate in the cytosol. Imidazole glycerol 3 phosphate synthase (EC 2.4.2.-, 4.1.3.-, 4.3.2.), encoded by RSc2946.
- H + D erythro 1 Imidazol 4 yl glycerol 3 phosphate -> 3 Imidazol 4 yl 2 oxopropyl phosphate + H2O in the cytosol. imidazoleglycerol phosphate dehydratase (EC 4.2.1.19), encoded by RSc2950.
- D Fructose 6 phosphate + L Glutamine -> L Glutamate + D Glucosamine 6 phosphate in the cytosol. glutamine fructose 6 phosphate transaminase (EC 2.6.1.16), encoded by RSc0178.
- Nicotinamide adenine dinucleotide phosphate reduced + H + L Glutamine + 2 Oxoglutarate -> 2 L Glutamate + NADP+ in the cytosol. glutamate synthase NADPH (EC 1.4.1.13), encoded by RSc2964 and RSc2965.
- L Glutamine + Chorismate -> Pyruvate + Anthranilate + L Glutamate + H in the cytosol. anthranilate synthase (EC 4.1.3.27), encoded by RSc2882 and no_ortholog.
- Anthranilate + 5 Phospho alpha D ribose 1 diphosphate -> N 5 Phospho D ribosyl anthranilate + Diphosphate in the cytosol. anthranilate phosphoribosyltransferase (EC 2.4.2.18), encoded by RSc2884.
- N 5 Phospho D ribosyl anthranilate <-> 1 2 Carboxyphenylamino 1 deoxy D ribulose 5 phosphate in the cytosol. phosphoribosylanthranilate isomerase (EC 5.3.1.24), encoded by RSc1984.
- 1 2 Carboxyphenylamino 1 deoxy D ribulose 5 phosphate + H -> H2O + C 3 Indolyl glycerol 3 phosphate + CO2 in the cytosol. indole 3 glycerol phosphate synthase (EC 4.1.1.48), encoded by RSc2885.
- C 3 Indolyl glycerol 3 phosphate + L Serine -> L Tryptophan + Glyceraldehyde 3 phosphate + H2O in the cytosol. tryptophan synthase indoleglycerol phosphate (EC 4.2.1.20), encoded by RSc1983 and RSc1981.
- ATP + L Tryptophan + L Alanine -> H + Ala Trp + Phosphate + ADP in the cytosol. L amino acid ligase ala trp, encoded by RSp1486.
- L Tryptophan + ATP + L Serine -> H + ADP + Phosphate + Ser Trp in the cytosol. L amino acid ligase ser trp, encoded by RSp1486.
- 2 Pyruvate + H -> S 2 Acetolactate + CO2 in the cytosol. acetolactate synthase Also catalyzes ACHBS (EC 2.2.1.6), encoded by (RSc2076 and RSc2077) or (no_ortholog).
- NADP+ + R 2 3 Dihydroxy 3 methylbutanoate <-> S 2 Acetolactate + Nicotinamide adenine dinucleotide phosphate reduced + H in the cytosol. ketol acid reductoisomerase 2 3 dihydroxy 3 methylbutanoate (EC 1.1.1.86), encoded by RSc2075.
- L Aspartate 4 semialdehyde + Pyruvate -> 2 H2O + H + 2 3 Dihydrodipicolinate in the cytosol. dihydrodipicolinate synthase (EC 4.2.1.52), encoded by RSc1145.
- 2 3 Dihydrodipicolinate + Nicotinamide adenine dinucleotide phosphate reduced + H -> NADP+ + 2 3 4 5 Tetrahydrodipicolinate in the cytosol. dihydrodipicolinate reductase NADPH (EC 1.3.1.26), encoded by RSc2745.
- H2O + L Glutamine -> L Glutamate + Ammonium in the cytosol. glutaminase (EC 3.5.1.2), encoded by (no_ortholog) or (RSp1143).
- H2O + NADP+ + Succinic semialdehyde -> 2 H + Succinate + Nicotinamide adenine dinucleotide phosphate reduced in the cytosol. succinate semialdehyde dehydrogenase NADP (EC 1.2.1.16), encoded by RSc0028.
- R 2 3 Dihydroxy 3 methylpentanoate -> H2O + R 2 Oxo 3 methylpentanoate in the cytosol. dihydroxy acid dehydratase 2 3 dihydroxy 3 methylpentanoate (EC 4.2.1.9), encoded by RSc2412.
- ATP + L Asparagine + L Alanine -> ADP + Ala Asn + H + Phosphate in the cytosol. L amino acid ligase ala asn, encoded by RSp1486.
- L Threonine + L Phenylalanine + ATP -> ADP + Thr Phe + Phosphate + H in the cytosol. L amino acid ligase Thr Phe, encoded by RSp1486.
- L Serine + L Phenylalanine + ATP -> Ser Phe + Phosphate + ADP + H in the cytosol. L amino acid ser phe, encoded by RSp1486.
- L Alanine + ATP + L Phenylalanine -> ADP + H + Ala Phe + Phosphate in the cytosol. L amino acid ligase Ala phe, encoded by RSp1486.
- Adenosine 5 phosphosulfate + Reduced thioredoxin -> AMP + 2 H + Oxidized thioredoxin + Sulfite in the cytosol. adenosine 5 phosphosulfate reductase (EC 1.8.4.10), encoded by RSc2423.
- O Acetyl L serine + Reduced thioredoxin + Thiosulfate <-> L Cysteine + Oxidized thioredoxin + Sulfite + Acetate + H in the cytosol. cysteine synthase Thiosulfate (EC 4.2.99.8), encoded by RSc0917.
- Selenide HSe + O Acetyl L serine <-> S Sulfo L cysteine + Acetate in the cytosol. cysteine synthase Selenide (EC 4.2.99.8), encoded by RSc0917.
- L Cysteine + Glycine + ATP -> H + ADP + Gly Cys + Phosphate in the cytosol. L amino acid ligase Gly Cys, encoded by RSp1486.
- L Cysteine + H2O -> Hydrogen sulfide + H + Ammonium + Pyruvate in the cytosol. Tryptophanase L cysteine (EC 4.1.99.1), encoded by RSc1562.
- Hydrogen sulfide + O Acetyl L serine -> Acetate + L Cysteine in the cytosol. cysteine synthase (EC 4.2.99.8), encoded by RSc0917.
- ATP + 2 L Threonine -> Phosphate + Thr + ADP + H in the cytosol. L amino acid ligase Thr Thr, encoded by RSp1486.
- L Alanine + L Valine + ATP -> H + Phosphate + ADP + Ala Val in the cytosol. L amino acid ligase Ala Val, encoded by RSp1486.
- L Serine + ATP + L Valine -> Phosphate + Ser Val + H + ADP in the cytosol. L amino acid ligase Ser Val, encoded by RSp1486.
- ATP + L Leucine + L Alanine -> Ala Leu + Phosphate + ADP + H in the cytosol. L amino acid ligase Ala Leu, encoded by RSp1486.
- ATP + L Leucine + L Serine -> H + Phosphate + Ser Leu + ADP in the cytosol. L amino acid ligase ser leu, encoded by RSp1486.
- L Alanine + ATP + L Isoleucine -> H + Ala Ile + ADP + Phosphate in the cytosol. L amino acid ligase Ala Ile, encoded by RSp1486.
- H + Nicotinamide adenine dinucleotide phosphate reduced + 3 Dehydroshikimate <-> Shikimate + NADP+ in the cytosol. shikimate dehydrogenase (EC 1.1.1.25), encoded by RSc2777.
- ATP + Shikimate -> ADP + H + Shikimate 5 phosphate in the cytosol. shikimate kinase (EC 2.7.1.71), encoded by RSc2970.
- Shikimate 5 phosphate + Phosphoenolpyruvate <-> 5 O 1 Carboxyvinyl 3 phosphoshikimate + Phosphate in the cytosol. 3 phosphoshikimate 1 carboxyvinyltransferase (EC 2.5.1.19), encoded by RSc0907.
- 5 O 1 Carboxyvinyl 3 phosphoshikimate -> Chorismate + Phosphate in the cytosol. chorismate synthase (EC 4.2.3.5), encoded by RSc1566.
- Chorismate -> Prephenate in the cytosol. chorismate mutase (EC 5.4.99.5), encoded by (RSc1127) or (no_ortholog).
- Prephenate + NAD+ -> CO2 + 3 4 Hydroxyphenyl pyruvate + Nicotinamide adenine dinucleotide reduced in the cytosol. prephenate dehydrogenase (EC 1.3.1.12), encoded by RSc0906.
- Prephenate + H -> CO2 + H2O + Phenylpyruvate in the cytosol. prephenate dehydratase (EC 4.2.1.51), encoded by RSc0904.
- L Threonine + ATP + L Leucine -> Phosphate + H + Thr Leu + ADP in the cytosol. L amino acid ligase Thr Leu, encoded by RSp1486.
- ATP + L Isoleucine + L Serine -> H + Phosphate + Ser Ile + ADP in the cytosol. L amino acid ligase Ser Ile, encoded by RSp1486.
- H2O + S 3 Hydroxyisobutyryl CoA -> CoA + S 3 hydroxyisobutyrate + 2 H in the cytosol. 3 hydroxyisobutyryl CoA hydrolase (EC 3.1.2.4), no gene assigned.
- L Glutamyl tRNA Glu + Nicotinamide adenine dinucleotide phosphate reduced + H -> NADP+ + tRNA Glu HOX + L Glutamate 1 semialdehyde in the cytosol. glutamyl tRNA reductase (EC 1.2.1.70), encoded by RSc2900.
- Phosphoenolpyruvate + H2O + D Erythrose 4 phosphate -> 2 Dehydro 3 deoxy D arabino heptonate 7 phosphate + Phosphate in the cytosol. 3 deoxy D arabino heptulosonate 7 phosphate synthetase (EC 4.1.2.15), encoded by RSc1127.
- 2 Dehydro 3 deoxy D arabino heptonate 7 phosphate -> Phosphate + 3 Dehydroquinate in the cytosol. 3 dehydroquinate synthase (EC 4.2.3.4), encoded by RSc2969.
- S Methylmalonate semialdehyde + NAD+ + CoA -> Propanoyl CoA + CO2 + Nicotinamide adenine dinucleotide reduced in the cytosol. methylmalonate semialdehyde dehydrogenase acylating (EC 1.2.1.27), encoded by RSp1055.
- ATP + Adenosine 5 phosphosulfate <-> ADP + 3 Phosphoadenylyl sulfate + H in the cytosol. adenylyl sulfate kinase (EC 2.7.1.25), encoded by RSp0166.
- Reduced thioredoxin + 3 Phosphoadenylyl sulfate -> Sulfite + Adenosine 3 5 bisphosphate + 2 H + Oxidized thioredoxin in the cytosol. phosphoadenylyl sulfate reductase thioredoxin, encoded by RSc2423.
- O2 + H2O + Sarcosine -> Hydrogen peroxide + Formaldehyde + Glycine in the cytosol. sarcosine oxidase (EC 1.5.3.1), encoded by RSp0046.
- Glycine + ATP + L Phenylalanine -> H + Gly Phe + Phosphate + ADP in the cytosol. L amino acid ligase gly phe, encoded by RSp1486.
- Glycine + L Tyrosine + ATP -> ADP + Phosphate + Gly Try + H in the cytosol. L amino acid ligase gly tyr, encoded by RSp1486.
- L Leucine + Glycine + ATP -> Gly Leu + Phosphate + ADP + H in the cytosol. L amino acid ligase Gly Leu, encoded by RSp1486.
- L Methionine + ATP + Glycine -> Gly Met + ADP + H + Phosphate in the cytosol. L amino acid ligase Gly Met, encoded by RSp1486.
- Acetyl CoA + Glycine <-> CoA + L 2 Amino 3 oxobutanoate in the cytosol. glycine C acetyltransferase (EC 2.3.1.29), encoded by RSp0961.
- 5 6 7 8 Tetrahydrofolate + L Serine <-> Glycine + H2O + 5 10 Methylenetetrahydrofolate in the cytosol. glycine hydroxymethyltransferase (EC 2.1.2.1), encoded by RSc0729.
- Glycine + ATP + L Threonine -> Phosphate + Thr Gly + H + ADP in the cytosol. L amino acid ligase thr gly, encoded by RSp1486.
- L Serine + Glycine + ATP -> ADP + H + L Serylglycine + Phosphate in the cytosol. L amino acid ligase L serylglycine, encoded by RSp1486.
- Glycine + L Alanine + ATP -> H + ADP + L alanylglycine + Phosphate in the cytosol. L amino acid ligase L alanylglycine, encoded by RSp1486.
- ATP + 2 Glycine -> ADP + Glycylglycine + Phosphate + H in the cytosol. L amino acid ligase L glycine L glycine, encoded by RSp1486.
- H2O + O2 + Glycine -> Hydrogen peroxide + Ammonium + Glyoxylate in the cytosol. glycine oxidase (EC 1.4.3.19, 1.4.3.3), encoded by RSp0046.
- L Alanine + H2O + NAD+ -> H + Nicotinamide adenine dinucleotide reduced + Ammonium + Pyruvate in the cytosol. L alanine dehydrogenase (EC 1.4.1.1), encoded by RSp0949.
- NAD+ + 3 Carboxy 2 hydroxy 4 methylpentanoate -> 3 Carboxy 4 methyl 2 oxopentanoate + H + Nicotinamide adenine dinucleotide reduced in the cytosol. 3 isopropylmalate dehydrogenase (EC 1.1.1.85), encoded by RSc1988.
- 3 Carboxy 4 methyl 2 oxopentanoate + H -> 4 Methyl 2 oxopentanoate + CO2 in the cytosol. 2 Oxo 4 methyl 3 carboxypentanoate decarboxylation (EC 1.1.1.85), no gene assigned.
- H2O + N Formyl L methionine -> L Methionine + Formate in the cytosol. formylmethionine deformylase (EC 3.5.1.31), encoded by RSc0070.
- ATP + L Histidine + L Methionine -> Phosphate + H + Met His + ADP in the cytosol. L amino acid ligase met his, encoded by RSp1486.
- L Tyrosine + ATP + L Methionine -> Met Tyr + H + ADP + Phosphate in the cytosol. L amino acid ligase Met Tyr, encoded by RSp1486.
- ATP + L Alanine + L Methionine -> ADP + Ala Met + Phosphate + H in the cytosol. L amino acid ligase Ala Met, encoded by RSp1486.
- 2 L Methionine + ATP -> Phosphate + H + Met + ADP in the cytosol. L amino acid ligase met met, encoded by RSp1486.
- L Serine + L Methionine + ATP -> H + ADP + Phosphate + Ser Met in the cytosol. L amino acid ligase Ser Met, encoded by RSp1486.
- L Threonine + ATP + L Methionine -> Phosphate + ADP + Thr Met + H in the cytosol. L amino acid ligase Thr Met, encoded by RSp1486.
- L Phenylalanine + ATP + L Methionine -> Phosphate + H + Met Phe + ADP in the cytosol. L amino acid ligase met phe, encoded by RSp1486.
- L Methionine + H2O + ATP -> Phosphate + Diphosphate + S Adenosyl L methionine in the cytosol. methionine adenosyltransferase (EC 2.5.1.6), encoded by RSc0134.
- H + S Adenosyl L methionine <-> S Adenosylmethioninamine + CO2 in the cytosol. Adenosylmethionine decarboxylase (EC 4.1.1.50), encoded by RSp1293.
- L Methionine + Hydrogen peroxide -> L Methionine S oxide + H2O in the cytosol. L methionine S oxide reductase H2O2, encoded by RSc0764.
- L Methionine S oxide + Reduced thioredoxin -> L Methionine + H2O + Oxidized thioredoxin in the cytosol. L methionine S oxide reductase trdrd (EC 1.8.4.13, 1.8.4.14), encoded by RSc0764.
- L Methionine + Hydrogen peroxide -> H2O + L methionine R oxide in the cytosol. L methionine R oxide H2O2, encoded by RSc1747.
- L methionine R oxide + Reduced thioredoxin -> Oxidized thioredoxin + L Methionine + H2O in the cytosol. L methionine R oxide reductase trdrd (EC 1.8.4.14), encoded by RSc1747.
- 1 5 Phosphoribosyl 5 5 phosphoribosylamino methylideneaminoimidazole 4 carboxamide <-> 5 5 phospho 1 deoxyribulos 1 ylamino methylideneamino 1 5 phosphoribosyl imidazole 4 carboxamide in the cytosol. 1 5 phosphoribosyl 5 5 phosphoribosylamino methylideneamino imidazole 4 carboxamide isomerase (EC 5.3.1.16), encoded by RSc2947.
- Propanal + NAD+ + CoA -> Propanoyl CoA + H + Nicotinamide adenine dinucleotide reduced in the cytosol. methylmalonate semialdehyde dehydrogenase propanol (EC 1.2.1.27), encoded by RSp1055.
- CoA + NAD+ + 2R 2 Methyl 3 oxopropanoate -> Nicotinamide adenine dinucleotide reduced + CO2 + Propanoyl CoA in the cytosol. methylmalonate semialdehyde dehydrogenase (EC 1.2.1.27), encoded by RSp1055.
- NAD+ + Malonate semialdehyde + CoA -> CO2 + Acetyl CoA + Nicotinamide adenine dinucleotide reduced in the cytosol. methylmalonate semialdehyde dehydrogenase malonic semialdehyde (EC 1.2.1.27), encoded by RSp1055.
- L Serine + Acetyl CoA <-> O Acetyl L serine + CoA in the cytosol. serine O acetyltransferase (EC 2.3.1.30), encoded by RSc1162.
- Thiosulfate + O Acetyl L serine -> Acetate + S Sulfo L cysteine in the cytosol. O acetyl L serine sulfhydrylase, encoded by (RSc0917) or (no_ortholog).
- L Alanine <-> D Alanine in the cytosol. alanine racemase (EC 5.1.1.1), encoded by RSc1371.
- D Alanine + H2O + O2 -> Pyruvate + Hydrogen peroxide + Ammonium in the cytosol. D amino acid oxidase (EC 1.4.3.3), encoded by RSp0046.
- H2O + D Alanyl D alanine -> 2 D Alanine in the extracellular space. D alanyl aminopeptidase (EC 3.4.13.22), encoded by RSc1384.
- N Succinyl LL 2 6 diaminoheptanedioate + H2O -> LL 2 6 Diaminoheptanedioate + Succinate in the cytosol. succinyl diaminopimelate desuccinylase (EC 3.5.1.18), encoded by RSc1641.
- LL 2 6 Diaminoheptanedioate <-> meso 2 6 Diaminoheptanedioate in the cytosol. diaminopimelate epimerase (EC 5.1.1.7), encoded by RSc0137.
- H + meso 2 6 Diaminoheptanedioate -> CO2 + L Lysine in the cytosol. diaminopimelate decarboxylase (EC 4.1.1.20), encoded by RSc2979.
- 5 Methylthioadenosine + H2O -> Adenine + 5 Methylthio D ribose in the cytosol. methylthioadenosine nucleosidase (EC 3.2.2.16), encoded by RSc3374.
- ATP + L Aspartate <-> ADP + 4 Phospho L aspartate in the cytosol. aspartate kinase (EC 2.7.2.4), encoded by (RSc1171) or (no_ortholog).
- NADP+ + L Aspartate 4 semialdehyde + Phosphate <-> 4 Phospho L aspartate + Nicotinamide adenine dinucleotide phosphate reduced + H in the cytosol. aspartate semialdehyde dehydrogenase (EC 1.2.1.11), encoded by RSc1987.
- L Cysteate -> Taurine + CO2 in the cytosol. sulfinoalanine decarboxylase (EC 4.1.1.29), no gene assigned.
- L Serine -> Pyruvate + Ammonium in the cytosol. L serine deaminase (EC 4.3.1.17), encoded by RSp0045 and no_ortholog.
- H2O + L Cystathionine -> L Cysteine + 2 Oxobutanoate + Ammonium in the cytosol. cystathionine g lyase (EC 4.4.1.1), encoded by RSc1562.
- 3 Carboxy 2 hydroxy 4 methylpentanoate <-> H2O + 2 Isopropylmaleate in the cytosol. 3 isopropylmalate dehydratase (EC 4.2.1.33), encoded by RSc1990 and RSc1989.
- NADP+ + L Homoserine <-> Nicotinamide adenine dinucleotide phosphate reduced + H + L Aspartate 4 semialdehyde in the cytosol. homoserine dehydrogenase NADPH (EC 1.1.1.3), encoded by RSc1327.
- Reduced glutathione + H2O -> L Glutamate + Cys Gly in the extracellular space. gamma glutamyltransferase (EC 2.3.2.2), encoded by RSp0274.
- 3 Nicotinamide adenine dinucleotide reduced + Nitrite + 5 H -> Ammonium + 2 H2O + 3 NAD+ in the cytosol. Nitrite Reductase (EC 1.7.1.15, 1.7.1.4), encoded by RSp1222 and no_ortholog.
- ATP + 2 L Serine -> H + ADP + Phosphate + Ser in the cytosol. L amino acid ligase Ser Ser, encoded by RSp1486.
- L Serine + ATP + L Alanine -> H + Ala Ser + Phosphate + ADP in the cytosol. L amino acid ligase Ala Ser, encoded by RSp1486.
- L Serine + ATP + L Alanine -> ADP + H + Phosphate + Ser Ala in the cytosol. L amino acid ligase Ser Ala, encoded by RSp1486.
- ATP + 2 L Alanine -> H + Phosphate + ADP + Ala in the cytosol. L amino acid ligase Ala Ala, encoded by RSp1486.
- 2 NAD+ + H2O + L Histidinol -> 3 H + L Histidine + 2 Nicotinamide adenine dinucleotide reduced in the cytosol. histidinol dehydrogenase (EC 1.1.1.23), encoded by RSc2952.
- ATP + L Histidine + L Serine -> ADP + Ser His + H + Phosphate in the cytosol. L amino acid ligase ser his, encoded by RSp1486.
- ATP + L Histidine + L Alanine -> Phosphate + ADP + Ala His + H in the cytosol. L amino acid ligase ala his, encoded by RSp1486.
- L Histidine <-> Ammonium + Urocanate in the cytosol. histidase (EC 4.3.1.3), encoded by RSc2646.
- Urocanate + H2O -> 4 Imidazolone 5 propanoate in the cytosol. urocanase (EC 4.2.1.49), encoded by RSc2647.
- H2O + 4 Imidazolone 5 propanoate -> N Formimidoyl L glutamate in the cytosol. imidazolonepropionase (EC 3.5.2.7), encoded by RSc2644.
- R 2 3 Dihydroxy 3 methylbutanoate -> H2O + 3 Methyl 2 oxobutanoate in the cytosol. dihydroxy acid dehydratase 2 3 dihydroxy 3 methylbutanoate (EC 4.2.1.9), encoded by RSc2412.
- H2O + S Ribosyl L homocysteine -> L Homocysteine + D Ribose in the cytosol. 5 deoxyribos 5 ylhomocysteinase (EC 4.4.1.21), no gene assigned.
- 5 Methyltetrahydrofolate + L Homocysteine -> H + L Methionine + 5 6 7 8 Tetrahydrofolate in the cytosol. methionine synthase (EC 2.1.1.13), encoded by RSp0676.